Nicotinate and nicotinamide metabolism in Leptospira interrogans serogroup Icterohaemorrhagiae serovar Lai (strain IPAV)
Subsystem of Path2Models BMID000000142747, a genome-scale metabolic model of Leptospira interrogans serogroup Icterohaemorrhagiae serovar Lai (strain IPAV). It holds 13 reactions and 9 genes.
The model assigns no subsystems; reactions are grouped by the KEGG pathway of their KEGG reaction, so a group may be only a fragment of its pathway. Arrows are two-way because the pipeline did not curate directions.

1. L-aspartate:oxygen oxidoreductase (MNXR55085_i), EC 1.4.3.16
   H(+) + hydrogen peroxide + Iminoaspartate ⇌ dioxygen + L-aspartate(1-)  (intracellular)
   Genes: LIF_A1214

2. L-aspartate:NADP+ oxidoreductase (deaminating) (MNXR60407_i), EC 1.4.1.21
   H(+) + H(+) + Iminoaspartate + NADPH ⇌ L-aspartate(1-) + NADP(+)  (intracellular)
   Genes: LIF_A1214

3. L-aspartate:NAD+ oxidoreductase (deaminating) (MNXR55081_i), EC 1.4.1.21
   H(+) + H(+) + NADH(2-) + Iminoaspartate ⇌ L-aspartate(1-) + NAD(+)  (intracellular)
   Genes: LIF_A1214

4. Deamido-NAD+:L-glutamine amido-ligase (AMP-forming) (MNXR33034_i), EC 6.3.1.5, 6.3.5.1
   H2O + ATP + deamido-NAD(2-) + L-glutamine zwitterion ⇌ H(+) + diphosphate(3-) + AMP + NAD(+) + L-glutamate  (intracellular)
   Genes: LIF_A2430

5. ATP:nicotinamide-nucleotide adenylyltransferase (MNXR3827_i), EC 2.7.7.1, 2.7.7.18
   H(+) + ATP + beta-nicotinamide D-ribonucleotide ⇌ diphosphate(3-) + NAD(+)  (intracellular)
   Genes: LIF_A0702

6. NADPH:NAD+ oxidoreductase (MNXR3771_i), EC 1.6.1.1, 1.6.1.2
   NADPH + NAD(+) ⇌ NADH(2-) + NADP(+)  (intracellular)
   Genes: LIF_A0046 or LIF_A0284 or LIF_A0285

7. ATP:NAD+ 2'-phosphotransferase (MNXR3759_i), EC 2.7.1.23
   H(+) + NADP(+) + ADP ⇌ ATP + NAD(+)  (intracellular)
   Genes: LIF_A0046 or LIF_A0284 or LIF_A0285

8. deamido-NAD+:ammonia ligase (AMP-forming) (MNXR3769_i), EC 6.3.1.5, 6.3.5.1
   H(+) + diphosphate(3-) + AMP + NAD(+) ⇌ NH4(+) + ATP + deamido-NAD(2-)  (intracellular)
   Genes: LIF_A2430

9. ATP:nicotinamide-nucleotide adenylyltransferase (MNXR3836_i), EC 2.7.7.1, 2.7.7.18
   H(+) + nicotinate beta-D-ribonucleotide + ATP ⇌ diphosphate(3-) + deamido-NAD(2-)  (intracellular)
   Genes: LIF_A0702

10. Nicotinate-nucleotide:pyrophosphate phosphoribosyltransferase (carboxylating) (MNXR55770_i), EC 2.4.2.19
   2 H(+) + 5-phosphoribosyl diphosphate + quinolinate(2-) ⇌ diphosphate(3-) + CO(2) + nicotinate beta-D-ribonucleotide  (intracellular)
   Genes: LIF_A2492

11. Nicotinate D-ribonucleotide phosphohydrolase (MNXR3870_i), EC 3.1.3.5
   nicotinate beta-D-ribonucleotide + H2O ⇌ beta-D-ribosylnicotinate + phosphate  (intracellular)
   Genes: LIF_A3096

12. glycerone phosphate:iminosuccinate alkyltransferase (cyclizing) (MNXR55871_i), EC 2.5.1.72
   Iminoaspartate + glycerone phosphate ⇌ 2 H2O + quinolinate(2-) + phosphate  (intracellular)
   Genes: LIF_A0508

13. Nicotinamide ribonucleotide phosphohydrolase (MNXR15016_i), EC 3.1.3.5
   H2O + beta-nicotinamide D-ribonucleotide ⇌ beta-nicotinamide D-riboside + phosphate  (intracellular)
   Genes: LIF_A3096